# Novobiocin biosynthesis - Haloplanus rubicundus CBA1113
KEGG pathway haj00401
Organism: Haloplanus rubicundus CBA1113 (Prokaryotes > Archaea > Methanobacteriota > Haloplanus)
The steps and any description are KEGG's general ones. This genome's genes are matched to them by orthology.
Class: Metabolism > Biosynthesis of other secondary metabolites

## Reactions
* L-Tyrosine <=> 3-(4-Hydroxyphenyl)pyruvate. L-Tyrosine + 2-Oxoglutarate <=> 3-(4-Hydroxyphenyl)pyruvate + L-Glutamate (R00734, EC 2.6.1.1, 2.6.1.9). Catalysed by aspartate aminotransferase: DU500_07105, DU500_10895, DU500_12115; histidinol-phosphate aminotransferase: DU500_09280.
* Prephenate => 3-(4-Hydroxyphenyl)pyruvate. Prephenate + NAD+ <=> 3-(4-Hydroxyphenyl)pyruvate + CO2 + NADH + H+ (R01728, EC 1.3.1.12). Catalysed by prephenate dehydrogenase: DU500_09540.
